PlantCoreMetabolism v2.0.0 (cropsinsilico/tissue-specific-FBA-models): argininebiosynthesisIII
Organism: an organism or community that the file does not name
5 reactions.

- 0.1 aATP + 0.9 ATP + 0.1 H+ + ACETYL-GLU => 0.2 aADP + 0.8 ADP + N-ACETYL-GLUTAMYL-P in the plastid. ACETYLGLUTKIN-RXN:Acetylglutamate kinase (EC 2.7.2.8), no gene assigned.
- NADPH + N-ACETYL-GLUTAMYL-P + H+ => CPD-469 + NADP + Pi in the plastid. N-ACETYLGLUTPREDUCT-RXN:N-acetyl-γ-glutamyl-phosphate reductase (EC 1.2.1.38), no gene assigned.
- L-Glutamate + CPD-469 => N-ALPHA-ACETYLORNITHINE + 2-KETOGLUTARATE in the plastid. ACETYLORNTRANSAM-RXN:Acetylornithine aminotransferase (EC 2.6.1.11), no gene assigned.
- 0.9 ATP + 0.1 aATP + L-ASPARTATE + L-CITRULLINE => 1.55 H+ + AMP + 0.45 bPPI + L-ARGININO-SUCCINATE + 0.55 PPi in the plastid. ARGSUCCINSYN-RXN:argininosuccinate synthetase (EC 6.3.4.5), no gene assigned.
- L-ARGININO-SUCCINATE => 0.07 ARG + 0.93 L-Arginine + Fumarate + 0.07 H+ in the plastid. ARGSUCCINLYA-RXN:Argininosuccinate lyase (EC 4.3.2.1), no gene assigned.